blankName (saracardoso/Metabolic_Models): Fatty acid elongation (even-chain)
Organism: Homo sapiens
20 reactions and 15 genes.

- H+ + malonyl-CoA + palmitoyl-CoA -> 3-oxooctadecanoyl-CoA + CO2 + CoA in the cytosol. MAR02190 (EC 2.3.1.199), encoded by ELOVL5 or ELOVL1 or ELOVL4 or ELOVL3 or ELOVL7 or ELOVL6 or ELOVL2. PMID 16564093, 19505953, 17583696, 12032166, 11567032.
- 3-oxooctadecanoyl-CoA + H+ + NADPH -> 3-hydroxyoctadecanoyl-CoA + NADP+ in the cytosol. MAR02191 (EC 1.1.1.330), encoded by HSD17B12. PMID 10479480, 12482854.
- 3-hydroxyoctadecanoyl-CoA -> (2E)-octadecenoyl-CoA + H2O in the cytosol. MAR02193 (EC 4.2.1.134), encoded by HACD3 or HIGD2A or HACD1 or HACD4 or HACD2. PMID 16564093, 4379659.
- (2E)-octadecenoyl-CoA + H+ + NADPH -> NADP+ + stearoyl-CoA in the cytosol. MAR02194 (EC 1.3.1.93), encoded by TECR or TECRL. PMID 12482854, 10479480.
- H+ + malonyl-CoA + stearoyl-CoA -> 3-oxoeicosanoyl-CoA + CO2 + CoA in the cytosol. MAR02201 (EC 2.3.1.199), encoded by ELOVL5 or ELOVL1 or ELOVL4 or ELOVL3 or ELOVL7 or ELOVL6 or ELOVL2. PMID 10479480.
- 3-oxoeicosanoyl-CoA + H+ + NADPH -> 3-hydroxyeicosanoyl-CoA + NADP+ in the cytosol. MAR02202 (EC 1.1.1.330), encoded by HSD17B12. PMID 10479480.
- 3-hydroxyeicosanoyl-CoA -> (2E)-eicosenoyl-CoA + H2O in the cytosol. MAR02203 (EC 4.2.1.134), encoded by HACD3 or HIGD2A or HACD1 or HACD4 or HACD2. PMID 10479480.
- (2E)-eicosenoyl-CoA + H+ + NADPH -> eicosanoyl-CoA + NADP+ in the cytosol. MAR02204 (EC 1.3.1.93), encoded by TECR or TECRL. PMID 10479480.
- eicosanoyl-CoA + H+ + malonyl-CoA -> 3-oxodocosanoyl-CoA + CO2 + CoA in the cytosol. MAR02205 (EC 2.3.1.199), encoded by ELOVL5 or ELOVL1 or ELOVL4 or ELOVL3 or ELOVL7 or ELOVL6 or ELOVL2. PMID 10479480, 19826053.
- 3-oxodocosanoyl-CoA + H+ + NADPH -> 3-hydroxydocosanoyl-CoA + NADP+ in the cytosol. MAR02208 (EC 1.1.1.330), encoded by HSD17B12. PMID 10479480.
- 3-hydroxydocosanoyl-CoA -> (2E)-docosenoyl-CoA + H2O in the cytosol. MAR02209 (EC 4.2.1.134), encoded by HACD3 or HIGD2A or HACD1 or HACD4 or HACD2. PMID 10479480.
- (2E)-docosenoyl-CoA + H+ + NADPH -> docosanoyl-CoA + NADP+ in the cytosol. MAR02210 (EC 1.3.1.93), encoded by TECR or TECRL. PMID 10479480.
- docosanoyl-CoA + H+ + malonyl-CoA -> 3-oxotetracosanoyl-CoA + CO2 + CoA in the cytosol. MAR02211 (EC 2.3.1.199), encoded by ELOVL5 or ELOVL1 or ELOVL4 or ELOVL3 or ELOVL7 or ELOVL6 or ELOVL2. PMID 10479480.
- 3-oxotetracosanoyl-CoA + H+ + NADPH -> 3-hydroxytetracosanoyl-CoA + NADP+ in the cytosol. MAR02212 (EC 1.1.1.330), encoded by HSD17B12. PMID 10479480.
- 3-hydroxytetracosanoyl-CoA -> (2E)-tetracosenoyl-CoA + H2O in the cytosol. MAR02213 (EC 4.2.1.134), encoded by HACD3 or HIGD2A or HACD1 or HACD4 or HACD2. PMID 10479480.
- (2E)-tetracosenoyl-CoA + H+ + NADPH -> NADP+ + tetracosanoyl-CoA in the cytosol. MAR02214 (EC 1.3.1.93), encoded by TECR or TECRL. PMID 10479480.
- H+ + malonyl-CoA + tetracosanoyl-CoA -> 3-oxohexacosanoyl-CoA + CO2 + CoA in the cytosol. MAR02215 (EC 2.3.1.199), encoded by ELOVL5 or ELOVL1 or ELOVL4 or ELOVL3 or ELOVL7 or ELOVL6 or ELOVL2. PMID 18728184, 16036915.
- 3-oxohexacosanoyl-CoA + H+ + NADPH -> 3-hydroxyhexacosanoyl-CoA + NADP+ in the cytosol. MAR02217 (EC 1.1.1.330), encoded by HSD17B12.
- 3-hydroxyhexacosanoyl-CoA -> (2E)-hexacosenoyl-CoA + H2O in the cytosol. MAR02218 (EC 4.2.1.134), encoded by HACD3 or HIGD2A or HACD1 or HACD4 or HACD2.
- (2E)-hexacosenoyl-CoA + H+ + NADPH -> hexacosanoyl-CoA + NADP+ in the cytosol. MAR02219 (EC 1.3.1.93), encoded by TECR or TECRL.

Genes: ELOVL5, ELOVL1, ELOVL4, ELOVL3, ELOVL7, ELOVL6, ELOVL2, HSD17B12, HACD3, HIGD2A, HACD1, HACD4, HACD2, TECR, TECRL